One subsystem of 1196167.3 (emmamglass/PATHGENN), a genome-scale metabolic model of Listeria monocytogenes serotype 1/2a str. 10-4754: 74 reactions and 91 genes.
The model file names no subsystems; reactions are grouped by the subsystem or pathway that their identifiers have in BiGG, VMH, KEGG or MetaCyc, so a group may be only a fragment of its pathway.
Gene identifiers with a prefix, such as teh:GKE56_07695, appear to be sequence matches in KEGG and can belong to other species.

1. Adenylate Cyclase, Nucleus, EC 4.6.1.1
   ATP -> PPi + H+ + cAMP  (cytosol)
   Genes: teh:GKE56_07695 or ter:Tery_3412 or arp:NIES39_E02730 or apm:HIMB5_00008340 or mmic:RN08_1798 or lfs:HFV01_24045 or lbo:LBWT_16550 or cap:CLDAP_05270 or puv:PUV_17270 or bof:FQV39_14950 or mlg:CWB41_11695 or aba:Acid345_2395

2. Adenosine 3',5'-Phosphate 5'-Nucleotidohydrolase, Nucleus, EC 3.1.4.17, 3.1.4.53
   H2O + cAMP -> AMP + H+  (cytosol)
   Genes: fsy:FsymDg_3445 or mmil:sm9_0626 or halg:HUG10_17610 or ccoh:SAMEA4530647_0482 or nic:DSQ20_08145

3. Guanylate Cyclase, Nucleus, EC 4.6.1.1, 4.6.1.2
   GTP -> cGMP + PPi + H+  (cytosol)
   Genes: teh:GKE56_07695 or ter:Tery_3412 or arp:NIES39_E02730 or apm:HIMB5_00008340 or mmic:RN08_1798 or lfs:HFV01_24045 or lbo:LBWT_16550 or cap:CLDAP_05270 or puv:PUV_17270 or bof:FQV39_14950 or mlg:CWB41_11695 or aba:Acid345_2395

4. 3.6.4.9-RXN, EC 3.6.1.15, 3.6.1.3, 3.6.1.5
   H2O + ATP -> ADP + Phosphate + H+  (cytosol)
   Genes: mmet:MCMEM_1083 or gps:C427_1952 or crn:CAR_c19150 or cmq:B840_02390 or saf:SULAZ_1426 or aaxa:NCTC10138_00241 or lmn:LM5578_2055 or aft:BBF96_01750

5. Sulfate Adenylyltransferase, EC 2.7.7.4
   APS + PPi -> ATP + Sulfate  (cytosol)
   Genes: pmob:HG718_01310 or dvn:HQ394_03370 or fer:FNB15_04195 or nio:NITINOP_1277 or bsym:CIT39_26695 or bsk:BCA52141_I1379

6. Adenylylsulfate Kinase, EC 2.7.1.25
   ATP + APS <-> 3-phosphoadenylylsulfate + ADP + H+  (cytosol)
   Genes: pmob:HG718_01310 or dvn:HQ394_03370 or fer:FNB15_04195 or nio:NITINOP_1277 or bsym:CIT39_26695 or bsk:BCA52141_I1379

7. Adp-Ribose Pyrophosphatase, EC 3.6.1.-, 3.6.1.13, 3.6.1.21
   ADPribose + H2O -> AMP + 2 H+ + ribose-5-phosphate  (cytosol)
   Genes: mla:Mlab_0185 or masy:DPH57_01655 or lmo:lmo1965

8. Phosphoribosylaminoimidazole-Succinocarboxamide Synthetase, EC 6.3.2.6
   5'-Phosphoribosyl-4-carboxy-5-aminoimidazole + ATP + L-Aspartate -> SAICAR + ADP + Phosphate + 2 H+  (cytosol)
   Genes: lmoe:BN418_2128

9. 6-N-(1,2-Dicarboxyethyl)Amp Amp-Lyase, EC 4.3.2.2
   SAICAR <-> Fumarate + AICAR  (cytosol)
   Genes: lmn:LM5578_1973

10. 6-N-(1,2-dicarboxyethyl)AMP AMP-lyase, EC 4.3.2.2
   Adenylosuccinate <-> AMP + Fumarate  (cytosol)
   Genes: lmn:LM5578_1973

11. 10-Formyltetrahydrofolate:5'-phosphoribosyl-5-amino-4-, EC 2.1.2.3
   10-Formyltetrahydrofolate + AICAR <-> FAICAR + Tetrahydrofolate  (cytosol)
   Genes: lmo:lmo1765

12. Phosphoribosylglycinamide Formyltransferase, EC 2.1.2.2
   10-Formyltetrahydrofolate + GAR <-> H+ + Tetrahydrofolate + N-Formyl-GAR  (cytosol)
   Genes: lmo:lmo1766

13. Phosphoribosylformylglycinamidine Synthase, EC 6.3.5.3
   H2O + ATP + L-Glutamine + N-Formyl-GAR -> ADP + Phosphate + L-Glutamate + H+ + 5'-Phosphoribosylformylglycinamidine  (cytosol)
   Genes: taci:TDSAC_1210 or hco:LOKO_01542 or tnr:Thena_1233

14. Phosphoribosylformylglycinamidine Cyclo-Ligase, EC 6.3.3.1
   5'-Phosphoribosylformylglycinamidine + ATP <-> ADP + Phosphate + H+ + AIR  (cytosol)
   Genes: ruk:A4V00_16220 or lmoq:LM6179_2528 or clt:CM240_2724

15. 5-Amino-1-(5-Phospho-D-Ribosyl)Imidazole:Carbon-Dioxide Ligase (Adp-Forming), EC 6.3.4.18
   AIR + ATP + H2CO3 -> 5-phosphoribosyl-5-carboxyaminoimidazole + ADP + Phosphate + 2 H+  (cytosol)
   Genes: lmo:lmo1774

16. IMP 1,2-hydrolase (decyclizing), EC 2.1.2.3, 3.5.4.10
   FAICAR -> H2O + IMP  (cytosol)
   Genes: lmo:lmo1765

17. IMP dehydrogenase, EC 1.1.1.205
   IMP + H2O + NAD <-> XMP + NADH + H+  (cytosol)
   Genes: lmo:lmo2758 or lmo:lmo0132 or mif:Metin_1180 or halp:DOS48_04445

18. Gmp Synthetase, EC 6.3.4.1, 6.3.5.2
   ATP + NH3 + XMP -> PPi + AMP + 3 H+ + GMP  (cytosol)
   Genes: lpp:lpp2859 or lms:LMLG_2579

19. 5'-AMP nucleotidase, EC 3.1.3.5
   H2O + GMP <-> Guanosine + Phosphate  (cytosol)
   Genes: bih:BIP78_1623 or pdh:B9T62_01610 or pbut:DTO10_09525 or lmf:LMOf2365_0148

20. Guanylate Kinase, EC 2.7.4.8
   ATP + H+ + GMP <-> ADP + GDP  (cytosol)
   Genes: lmo:lmo1827

21. GMP synthase, EC 6.3.5.2
   H2O + ATP + L-Glutamine + XMP -> PPi + AMP + L-Glutamate + 3 H+ + GMP  (cytosol)
   Genes: lpp:lpp2859 or lms:LMLG_2579

22. Xanthosine 5'-Phosphate Phosphohydrolase, EC 3.1.3.5
   H2O + XMP -> Xanthosine + Phosphate  (cytosol)
   Genes: bih:BIP78_1623 or pdh:B9T62_01610 or pbut:DTO10_09525 or lmf:LMOf2365_0148

23. 5'-AMP nucleotidase, EC 3.1.3.5, 3.1.3.99
   H2O + IMP <-> Inosine + Phosphate  (cytosol)
   Genes: bih:BIP78_1623 or pdh:B9T62_01610 or pbut:DTO10_09525 or lmf:LMOf2365_0148

24. ADENYLOSUCCINATE-SYNTHASE-RXN, EC 6.3.4.4
   GTP + L-Aspartate + IMP -> Phosphate + GDP + 2 H+ + Adenylosuccinate  (cytosol)
   Genes: lmo:lmo0055

25. Diphosphate 5-Phospho-Alpha-D-Ribosyltransferase, EC 2.4.2.22, 2.4.2.7, 2.4.2.8
   Guanine + PRPP -> GMP + PPi + H+  (cytosol)
   Genes: syf:Synpcc7942_2454 or lmo:lmo1885 or esg:EsVE80_15250 or lmo:lmo1524 or lmo:lmo0219

26. 1-(5'-Phosphoribosyl)-5-Amino-4-Imidazolecarboxamide:Pyrophosphate Phosphoribosyltransferase, EC 2.4.2.7
   5-Amino-4-imidazolecarboxyamide + PRPP -> AICAR + PPi + H+  (cytosol)
   Genes: syf:Synpcc7942_2454 or lmo:lmo1524

27. ATP:carbamate phosphotransferase, EC 2.7.2.2
   ADP + 2 H+ + Carbamoylphosphate -> ATP + CO2 + NH3  (cytosol)
   Genes: lmo:lmo0039

28. Glutamine Ribosylpyrophosphate 5-Phosphate Amidotransferase, EC 2.4.2.14
   H2O + L-Glutamine + PRPP -> 5-Phosphoribosylamine + PPi + L-Glutamate + H+  (cytosol)
   Genes: lmn:LM5578_1968

29. Phosphoribosylglycinamide Synthetase, EC 6.3.4.13
   ATP + Glycine + 5-Phosphoribosylamine -> ADP + Phosphate + H+ + GAR  (cytosol)
   Genes: lms:LMLG_1473

30. Urate,Nadh:Oxygen Oxidoreductase (5-Hydroxyisourate Forming), EC 1.14.13.113
   Urate + NADH + O2 + H+ -> 5-Hydroxyisourate + H2O + NAD  (cytosol)
   Genes: kgy:EHF36_08190

31. Gtp Diphosphokinase, EC 2.7.6.5
   ATP + GTP <-> Guanosine 5'-triphosphate,3'-diphosphate + AMP + 2 H+  (cytosol)
   Genes: lmon:LMOSLCC2376_0769 or lmo:lmo1523 or lmo:lmo0967

32. Guanosine-5'-Triphosphate,3'-Diphosphate Pyrophosphatase, EC 3.6.1.11, 3.6.1.40
   H2O + Guanosine 5'-triphosphate,3'-diphosphate -> Phosphate + H+ + Guanosine 3',5'-bis(diphosphate)  (cytosol)
   Genes: tav:G4V39_10830

33. Guanosine-3',5'-bis(diphosphate) 3'-pyrophosphohydrolase, EC 3.1.7.2
   Guanosine 3',5'-bis(diphosphate) + H2O -> PPi + GDP  (cytosol)
   Genes: bmd:BMD_2402 or lmo:lmo1523

34. 5'-Nucleotidase, EC 3.1.3.5
   H2O + AMP -> Adenosine + Phosphate  (cytosol)
   Genes: bih:BIP78_1623 or pdh:B9T62_01610 or pbut:DTO10_09525 or lmf:LMOf2365_0148

35. Purine Nucleoside Phosphorylase, EC 2.4.2.1
   Phosphate + Adenosine <-> Adenine + Ribose 1-phosphate  (cytosol)
   Genes: lmo:lmo1953 or lmo:lmo1856

36. ADENPRIBOSYLTRAN-RXN, EC 2.4.2.7, 2.4.2.8
   PRPP + Adenine -> PPi + AMP + H+  (cytosol)
   Genes: syf:Synpcc7942_2454 or lmo:lmo1524

37. Adenine aminohydrolase, EC 3.5.4.2
   H2O + H+ + Adenine <-> HYXN + NH3  (cytosol)
   Genes: lmn:LM5578_1942

38. Inosine:Phosphate Alpha-D-Ribosyltransferase, EC 2.4.2.1, 2.4.2.15
   HYXN + Ribose 1-phosphate -> Phosphate + Inosine  (cytosol)
   Genes: lmo:lmo1953 or lmo:lmo1856

39. Deoxyinosine:orthophosphate ribosyltransferase, EC 2.4.2.1, 2.4.2.4
   HYXN + deoxyribose-1-phosphate -> Deoxyinosine + Phosphate  (cytosol)
   Genes: lmo:lmo1953 or lmo:lmo1856

40. Hypoxanthine Phosphoribosyltransferase, EC 2.4.2.8
   PRPP + HYXN -> PPi + H+ + IMP  (cytosol)
   Genes: lmo:lmo0219

41. Deoxyadenosine:orthophosphate ribosyltransferase, EC 2.4.2.1
   Adenine + deoxyribose-1-phosphate -> Phosphate + Deoxyadenosine  (cytosol)
   Genes: lmo:lmo1953 or lmo:lmo1856

42. ATP:deoxyadenosine 5'-phosphotransferase, EC 2.7.1.76
   ATP + Deoxyadenosine <-> ADP + H+ + dAMP  (cytosol)
   Genes: ldl:LBU_1779

43. 2'-Deoxyadenosine 5'-monophosphate phosphohydrolase, EC 3.1.3.5
   dAMP + H2O -> Deoxyadenosine + Phosphate  (cytosol)
   Genes: bih:BIP78_1623 or pdh:B9T62_01610 or pbut:DTO10_09525 or lmf:LMOf2365_0148 or prq:CYG50_02685

44. Atp:Damp Phosphotransferase, EC 2.7.4.11, 2.7.4.3
   ATP + H+ + dAMP <-> ADP + dADP  (cytosol)
   Genes: lmo:lmo2611

45. 2'-Deoxyadenosine 5'-diphosphate:oxidized-thioredoxin, EC 1.17.4.1
   ADP + trdrd <-> dADP + H2O + trdox  (cytosol)
   Genes: lmo:lmo2154 or lmo:lmo2155 or naa:Nps_03390

46. Dadp Phosphotransferase, EC 2.7.4.6
   ATP + dADP <-> dATP + ADP  (cytosol)
   Genes: lmo:lmo1929

47. dATP:pyruvate 2-O-phosphotransferase, EC 2.7.1.40
   Phosphoenolpyruvate + H+ + dADP <-> Pyruvate + dATP  (cytosol)
   Genes: lmo:lmo1570

48. GTP:pyruvate 2-O-phosphotransferase, EC 2.7.1.40
   GDP + Phosphoenolpyruvate + H+ <-> Pyruvate + GTP  (cytosol)
   Genes: lmo:lmo1570

49. dATP:pyruvate O2-phosphotransferase, EC 2.7.1.40
   Phosphoenolpyruvate + H+ + dGDP <-> Pyruvate + dGTP  (cytosol)
   Genes: lmo:lmo1570

50. dGTP triphosphohydrolase, EC 3.1.5.1
   dGTP + H2O <-> Deoxyguanosine + Triphosphate + H+  (cytosol)
   Genes: lmo:lmo2657

51. 2'-Deoxyguanosine 5'-triphosphate diphosphohydrolase, EC 3.6.1.-, 3.6.1.19
   H2O + dGTP -> PPi + 2 H+ + dGMP  (cytosol)
   Genes: ntr:B0W44_04475 or lmh:LMHCC_1414 or gct:GC56T3_0826

52. 2'-Deoxyguanosine 5'-monophosphate phosphohydrolase, EC 3.1.3.5
   dGMP + H2O -> Phosphate + Deoxyguanosine  (cytosol)
   Genes: bih:BIP78_1623 or pdh:B9T62_01610 or pbut:DTO10_09525 or lmf:LMOf2365_0148 or prq:CYG50_02685

53. Dgmp Phosphotransferase, EC 2.7.4.12, 2.7.4.8
   ATP + H+ + dGMP <-> ADP + dGDP  (cytosol)
   Genes: lmo:lmo1827

54. 2'-Deoxyguanosine 5'-diphosphate:oxidized-thioredoxin, EC 1.17.4.1
   GDP + trdrd <-> dGDP + H2O + trdox  (cytosol)
   Genes: lmo:lmo2154 or lmo:lmo2155 or naa:Nps_03390

55. Dgdp Phosphotransferase, EC 2.7.4.6
   ATP + dGDP <-> ADP + dGTP  (cytosol)
   Genes: lmo:lmo1929

56. Xanthosine:Orthophosphate Ribosyltransferase, EC 2.4.2.-, 2.4.2.1
   XAN + Ribose 1-phosphate -> Phosphate + Xanthosine  (cytosol)
   Genes: lmo:lmo1953 or lmo:lmo1856

57. Purine Nucleoside Phosphorylase, EC 2.4.2.1, 2.4.2.15
   Guanine + Ribose 1-phosphate -> Phosphate + Guanosine  (cytosol)
   Genes: lmo:lmo1953 or lmo:lmo1856

58. 5-carboxyamino-1-(5-phospho-D-ribosyl)imidazole carboxymutase, EC 5.4.99.18
   5'-Phosphoribosyl-4-carboxy-5-aminoimidazole -> H+ + 5-phosphoribosyl-5-carboxyaminoimidazole  (cytosol)
   Genes: lmo:lmo1775

59. Xmp:Pyrophosphate Phosphoribosyltransferase, EC 2.4.2.22, 2.4.2.8
   XAN + PRPP -> PPi + H+ + XMP  (cytosol)
   Genes: lmo:lmo1885 or esg:EsVE80_15250 or lmo:lmo0219

60. APS:ATP adenylyltransferase, EC 2.7.7.53
   ATP + APS -> AppppA + Sulfate + H+  (cytosol)
   Genes: mmal:CKJ54_13250

61. Bis(5'-Nucleosyl)-Tetraphosphatase (Symmetrical), EC 3.6.1.41
   H2O + AppppA <-> 2 ADP  (cytosol)
   Genes: saln:SALB1_2097

62. ADP:ATP adenylyltransferase, EC 2.7.7.53
   ATP + ADP -> Phosphate + H+ + AppppA  (cytosol)
   Genes: mmal:CKJ54_13250

63. XTP pyrophosphohydrolase, EC 3.6.1.-, 3.6.1.19, 3.6.1.66
   XTP + H2O -> PPi + 2 H+ + XMP  (cytosol)
   Genes: ntr:B0W44_04475 or lmh:LMHCC_1414 or gct:GC56T3_0826

64. GTP diphosphohydrolase (diphosphate-forming), EC 3.6.1.19, 3.6.1.8
   H2O + GTP -> PPi + 2 H+ + GMP  (cytosol)
   Genes: ntr:B0W44_04475 or lmh:LMHCC_1414 or gct:GC56T3_0826

65. Allantoate deiminase, EC 3.5.3.9
   Allantoate + H2O + 2 H+ <-> Ureidoglycine + CO2 + NH3  (cytosol)
   Genes: lmo:lmo0537

66. ATP:IDP phosphotransferase, EC 2.7.4.6
   ATP + IDP <-> ADP + ITP  (cytosol)
   Genes: lmo:lmo1929

67. Inosine 5'-triphosphate pyrophosphohydrolase, EC 3.6.1.-, 3.6.1.19, 3.6.1.8
   H2O + ITP -> PPi + 2 H+ + IMP  (cytosol)
   Genes: ntr:B0W44_04475 or lmh:LMHCC_1414 or gct:GC56T3_0826

68. ATP:ADP phosphatransferase
   ->
   Genes: lmo:lmo1929 Closed in the default model.

69. Gdp Phosphotransferase, EC 2.7.4.6
   ATP + GDP <-> ADP + GTP  (cytosol)
   Genes: lmo:lmo1929

70. Atp:Didp Phosphotransferase, EC 2.7.4.6
   dIDP + ATP <-> dITP + ADP  (cytosol)
   Genes: lmo:lmo1929

71. 2'-Deoxyinosine-5'-triphosphate pyrophosphohydrolase, EC 3.6.1.-, 3.6.1.19
   dITP + H2O -> dIMP + PPi + 2 H+  (cytosol)
   Genes: ntr:B0W44_04475 or lmh:LMHCC_1414 or gct:GC56T3_0826

72. Deoxyguanosine:orthophosphate ribosyltransferase, EC 2.4.2.1, 2.4.2.4
   Guanine + deoxyribose-1-phosphate -> Phosphate + Deoxyguanosine  (cytosol)
   Genes: lmo:lmo1953 or lmo:lmo1856

73. Adenylokinase, EC 2.7.4.3
   ATP + AMP + H+ <-> 2 ADP  (cytosol)
   Genes: lmo:lmo2611

74. Bis(5'-Adenosyl)-Triphosphatase, EC 3.6.1.29
   ApppA + H2O -> ADP + AMP + H+  (cytosol)
   Genes: kdi:Krodi_0287

Genes: teh:GKE56_07695, ter:Tery_3412, arp:NIES39_E02730, apm:HIMB5_00008340, mmic:RN08_1798, lfs:HFV01_24045, lbo:LBWT_16550, cap:CLDAP_05270, puv:PUV_17270, bof:FQV39_14950, mlg:CWB41_11695, aba:Acid345_2395, mmet:MCMEM_1083, gps:C427_1952, crn:CAR_c19150, cmq:B840_02390, saf:SULAZ_1426, aaxa:NCTC10138_00241, lmn:LM5578_2055, aft:BBF96_01750, pmob:HG718_01310, dvn:HQ394_03370, fer:FNB15_04195, nio:NITINOP_1277, bsym:CIT39_26695, bsk:BCA52141_I1379, mla:Mlab_0185, masy:DPH57_01655, lmo:lmo1965, lmo:lmo1774, lmo:lmo1766, lmoe:BN418_2128, lmo:lmo2758, lmo:lmo0132, mif:Metin_1180, halp:DOS48_04445, ruk:A4V00_16220, lmoq:LM6179_2528, clt:CM240_2724, syf:Synpcc7942_2454, lmo:lmo1524, lmo:lmo1885, esg:EsVE80_15250, lmo:lmo0219, lmo:lmo0039, lmn:LM5578_1968, kgy:EHF36_08190, taci:TDSAC_1210, hco:LOKO_01542, tnr:Thena_1233, lmo:lmo2657, lmn:LM5578_1973, bmd:BMD_2402, lmo:lmo1523, fsy:FsymDg_3445, mmil:sm9_0626, halg:HUG10_17610, ccoh:SAMEA4530647_0482, nic:DSQ20_08145, lpp:lpp2859, lms:LMLG_2579, lmon:LMOSLCC2376_0769, lmo:lmo0967, bih:BIP78_1623, pdh:B9T62_01610, pbut:DTO10_09525, lmf:LMOf2365_0148, prq:CYG50_02685, lmo:lmo1775, lmo:lmo2154, lmo:lmo2155, naa:Nps_03390, mmal:CKJ54_13250, ntr:B0W44_04475, lmh:LMHCC_1414, gct:GC56T3_0826, lmo:lmo1827, saln:SALB1_2097, tav:G4V39_10830, lmo:lmo0537, lmo:lmo1929, lms:LMLG_1473, ldl:LBU_1779, lmn:LM5578_1942, lmo:lmo1953, lmo:lmo1856, lmo:lmo1765, lmo:lmo2611, lmo:lmo1570, lmo:lmo0055, kdi:Krodi_0287

Subsystem: Purine metabolism